# 2-Acyl-sn-glycero-3-phosphoglycerol (N-C16:0) metabolism (SMP0697670)

Organism: Citrobacter amalonaticus Y19
Category: Metabolite Pathway / Metabolic
Propagated by homology from SMP0653536

## Description
The metabolism of 1-Acyl-sn-glycero-3-phosphoethanolamine compounds represents a tightly coordinated sequence of biosynthetic and degradative processes that connect lipid metabolism with central carbon pathways such as glycolysis. The pathway typically begins with the formation of glycerol 3-phosphate, generated through the NADPH-dependent reduction of dihydroxyacetone phosphate (DHAP) by glycerol-3-phosphate dehydrogenase, linking the lipid pathway to glycolytic intermediates. This glycerol 3-phosphate then serves as a foundational scaffold for phospholipid biosynthesis. In the first acylation step, glycerol-3-phosphate acyltransferase transfers an acyl group from a corresponding acyl-CoA (such as lauroyl-, myristoyl-, or palmitoyl-CoA) to the sn-1 position, producing a lysophosphatidic acid (LysoPA) species. A second acyl chain, typically unsaturated, is added at the sn-2 position by 1-acylglycerol-3-phosphate O-acyltransferase, forming a fully acylated phosphatidic acid (PA). This PA is then activated by CDP-diglyceride synthetase using cytidine triphosphate (CTP) to yield CDP-diacylglycerol (CDP-DG), a key intermediate in the biosynthesis of phospholipids. Through the action of phosphatidylserine synthase, L-serine is incorporated to form phosphatidylserine (PS), which is subsequently decarboxylated by phosphatidylserine decarboxylase to produce phosphatidylethanolamine (PE). This PE can then undergo N-acylation of its ethanolamine headgroup, catalyzed by phospholipase A1, which transfers an additional acyl group (often saturated) from an acyl-CoA to form 1-Acyl-sn-glycero-3-phosphoethanolamine (N-acyl-PE). At this point, the N-acyl-PE molecule may function as a membrane-associated signaling or structural lipid. However, it can also be routed back into central metabolism. Glycerophosphoryl diester phosphodiesterase hydrolyzes the compound to yield 1-acyl-sn-glycerol 3-phosphate, ethanolamine, and a proton. The liberated ethanolamine is further catabolized by ethanolamine ammonia-lyase, which converts it into acetaldehyde and ammonia. Acetaldehyde is then oxidized by acetaldehyde dehydrogenase in the presence of NAD⁺ and Coenzyme A to form acetyl-CoA, a core metabolic intermediate that feeds directly into the TCA cycle or glycolysis via the acetyl-CoA.